One subsystem of KBase model GCF_001936235.1, a genome-scale metabolic model of Lactobacillus jensenii: 4 reactions and 1 gene.
The model file names no subsystems; reactions are grouped by the subsystem or pathway that their identifiers have in BiGG, VMH, KEGG or MetaCyc, so a group may be only a fragment of its pathway.

1. glycine synthase, EC 1.4.4.2, 1.8.1.4, 2.1.2.10
   NADH + CO2 + NH3 + 5-10-Methylenetetrahydrofolate → NAD + Glycine + Tetrahydrofolate  (cytosol)
   KEGG R01221

2. glycolaldehyde:NAD+ oxidoreductase, EC 1.2.1.21
   H2O + NAD + Glycolaldehyde → NADH + 2 H+ + Glycolate  (cytosol)
   KEGG R01333

3. Glycolate:oxygen 2-oxidoreductase, EC 1.1.3.15
   O2 + Glycolate → H2O2 + Glyoxalate  (cytosol)
   Genes: BUE77_RS02445
   KEGG R00475

4. 4-hydroxy-2-oxoglutarate glyoxylate-lyase (pyruvate-forming), EC 4.1.3.16, 4.1.3.42
   Pyruvate + Glyoxalate → 4-Hydroxy-2-oxoglutarate  (cytosol)
   KEGG R00470

Subsystem: Glyoxylate and dicarboxylate metabolism